One subsystem of 450746.0 (lanl/friendlyNets), a genome-scale metabolic model of Coprobacillus sp. 8_1_38FAA: 14 reactions and 32 genes.
The model file names no subsystems; reactions are grouped by the subsystem or pathway that their identifiers have in BiGG, VMH, KEGG or MetaCyc, so a group may be only a fragment of its pathway.

1. Salicin 6-phosphate glucohydrolase, EC 3.2.1.86
   H2O + Salicin-6P => beta-D-Glucose 6-phosphate + Saligenin  (cytosol)
   Genes: WP_118432798.1 or WP_118431865.1 or WP_118433905.1 or WP_118433107.1 or WP_147358163.1 or WP_118433421.1 or WP_004797837.1 or WP_118433838.1 or WP_118432294.1 or WP_118432711.1 or WP_118431801.1 or WP_118431441.1 or WP_233541833.1 or WP_118433087.1 or WP_118433812.1 or WP_199589110.1

2. beta-D-Glucose 6-phosphate ketol-isomerase, EC 5.3.1.9
   beta-D-Glucose 6-phosphate <=> D-fructose-6-phosphate  (cytosol)
   Genes: WP_118433776.1

3. D-Glyceraldehyde-3-phosphate:NAD+ oxidoreductase(phosphorylating), EC 1.2.1.12, 1.2.1.59
   NAD + Phosphate + Glyceraldehyde3-phosphate <=> 1,3-Bisphospho-D-glycerate + NADH + H+  (cytosol)
   Genes: WP_118432789.1

4. ATP:3-phospho-D-glycerate 1-phosphotransferase, EC 2.7.2.3
   ATP + 3-Phosphoglycerate <=> ADP + 1,3-Bisphospho-D-glycerate  (cytosol)
   Genes: WP_118432751.1

5. (S)-Lactate:NAD+ oxidoreductase, EC 1.1.1.27
   NAD + L-Lactate <=> NADH + Pyruvate + H+  (cytosol)
   Genes: WP_118434149.1

6. ATP:pyruvate 2-O-phosphotransferase, EC 2.7.1.40
   ATP + Pyruvate => ADP + Phosphoenolpyruvate + H+  (cytosol)
   Genes: WP_118433568.1 or WP_118432923.1

7. 2-phospho-D-glycerate hydro-lyase (phosphoenolpyruvate-forming), EC 4.2.1.11
   2-Phospho-D-glycerate <=> H2O + Phosphoenolpyruvate  (cytosol)
   Genes: WP_118432595.1

8. pyruvate:thiamin diphosphate acetaldehydetransferase (decarboxylating), EC 1.2.4.1, 2.2.1.6, 4.1.1.1
   Pyruvate + TPP + H+ => 2-Hydroxyethyl-ThPP + CO2  (cytosol)
   Genes: WP_118432762.1 and WP_118432756.1

9. rxn00544, EC 4.1.1.1
   2-Hydroxyethyl-ThPP => TPP + Acetaldehyde  (cytosol)

10. Ethanol:NAD+ oxidoreductase, EC 1.1.1.1, 1.1.1.71
   Ethanol + NAD <=> NADH + H+ + Acetaldehyde  (cytosol)
   Genes: WP_118433780.1 or WP_118433006.1 or WP_118432514.1 or WP_118431389.1

11. D-glyceraldehyde-3-phosphate aldose-ketose-isomerase, EC 5.3.1.1
   Glyceraldehyde3-phosphate <=> Glycerone-phosphate  (cytosol)
   Genes: WP_118432792.1

12. Arbutin 6-phosphate glucohydrolase, EC 3.2.1.86
   H2O + Arbutin-6P => Quinol + beta-D-Glucose 6-phosphate  (cytosol)
   Genes: WP_118432798.1 or WP_118431865.1 or WP_118433905.1 or WP_118433107.1 or WP_147358163.1 or WP_118433421.1 or WP_004797837.1 or WP_118433838.1 or WP_118432294.1 or WP_118432711.1 or WP_118431801.1 or WP_118431441.1 or WP_233541833.1 or WP_118433087.1 or WP_118433812.1 or WP_199589110.1

13. 2-Phospho-D-glycerate 2,3-phosphomutase, EC 5.4.2.1, 5.4.2.11, 5.4.2.12
   2-Phospho-D-glycerate <=> 3-Phosphoglycerate  (cytosol)
   Genes: WP_118432814.1

14. D-glucose 1-epimerase, EC 5.1.3.3
   D-Glucose <=> beta-D-Glucose  (cytosol)
   Genes: WP_118434144.1

Genes: WP_118433568.1, WP_118432923.1, WP_118432798.1, WP_118431865.1, WP_118433905.1, WP_118433107.1, WP_147358163.1, WP_118433421.1, WP_004797837.1, WP_118433838.1, WP_118432294.1, WP_118432711.1, WP_118431801.1, WP_118431441.1, WP_233541833.1, WP_118433087.1, WP_118433812.1, WP_199589110.1, WP_118432789.1, WP_118433776.1, WP_118434149.1, WP_118432792.1, WP_118432751.1, WP_118432814.1, WP_118433780.1, WP_118433006.1, WP_118432514.1, WP_118431389.1, WP_118432762.1, WP_118432756.1, WP_118432595.1, WP_118434144.1

Subsystem: Glycolysis / Gluconeogenesis